Pathway: Metabolic pathways - Nocardia mangyaensis (part 3 of 9)
KEGG pathway nsl01100
Organism: Nocardia mangyaensis (Prokaryotes > Bacteria > Actinomycetota > Nocardia)
Genes are placed on KEGG's reference pathway by orthology. The organism may not use every step.

C5 isoprenoid biosynthesis, non-mevalonate pathway (module M00096, complete in this genome)
Step 5: 2-Phospho-4-(cytidine 5'-diphospho)-2-C-methyl-D-erythritol <=> 2-C-Methyl-D-erythritol 2,4-cyclodiphosphate. 2-Phospho-4-(cytidine 5'-diphospho)-2-C-methyl-D-erythritol <=> 2-C-Methyl-D-erythritol 2,4-cyclodiphosphate + CMP (R05637, EC 4.6.1.12). Catalysed by 2-C-methyl-D-erythritol 2,4-cyclodiphosphate synthase: BOX37_02005.
Step 6: 2-C-Methyl-D-erythritol 2,4-cyclodiphosphate <=> 1-Hydroxy-2-methyl-2-butenyl 4-diphosphate. 2-C-Methyl-D-erythritol 2,4-cyclodiphosphate + 2 Reduced ferredoxin <=> 1-Hydroxy-2-methyl-2-butenyl 4-diphosphate + H2O + 2 Oxidized ferredoxin (R08689, EC 1.17.7.1). Catalysed by (E)-4-hydroxy-3-methylbut-2-enyl-diphosphate synthase: BOX37_21455. Alternatively: 1-Hydroxy-2-methyl-2-butenyl 4-diphosphate + H2O + Oxidized flavodoxin <=> 2-C-Methyl-D-erythritol 2,4-cyclodiphosphate + Reduced flavodoxin (R10859, EC 1.17.7.3). Catalysed by (E)-4-hydroxy-3-methylbut-2-enyl-diphosphate synthase: BOX37_21455.
Step 7: 1-Hydroxy-2-methyl-2-butenyl 4-diphosphate <=> Isopentenyl diphosphate. 1-Hydroxy-2-methyl-2-butenyl 4-diphosphate + 2 Reduced ferredoxin + 2 H+ <=> Isopentenyl diphosphate + 2 Oxidized ferredoxin + H2O (R05884, EC 1.17.7.4). Catalysed by 4-hydroxy-3-methylbut-2-en-1-yl diphosphate reductase: BOX37_25720.
Step 8: Isopentenyl diphosphate <=> Dimethylallyl diphosphate (R01123, EC 5.3.3.2). Catalysed by isopentenyl-diphosphate Delta-isomerase: BOX37_10180.

Heme biosynthesis, bacteria, glutamyl-tRNA => coproporphyrin III => heme (module M00926, complete in this genome)
Step 1: L-Glutamyl-tRNA(Glu) <=> (S)-4-Amino-5-oxopentanoate. Reaction R04109 (BOX37_29580), as in step 2 of module M00121.
Step 2: (S)-4-Amino-5-oxopentanoate <=> 5-Aminolevulinate. Reaction R02272 (BOX37_07365, BOX37_15260, BOX37_29530), as in step 3 of module M00121.
Step 3: 5-Aminolevulinate <=> Porphobilinogen. Reaction R00036 (BOX37_29560), as in step 4 of module M00121.
Step 4: Porphobilinogen <=> Hydroxymethylbilane. Reaction R00084 (BOX37_29575), as in step 5 of module M00121.
Step 5: Hydroxymethylbilane <=> Uroporphyrinogen III. Reaction R03165 (BOX37_24135, BOX37_29570), as in step 6 of module M00121.
Step 6: Uroporphyrinogen III <=> Coproporphyrinogen III. Reaction R03197 (BOX37_20305), as in step 7 of module M00121.
Step 7: Coproporphyrinogen III <=> Coproporphyrin III. Coproporphyrinogen III + 3 Oxygen <=> Coproporphyrin III + 3 Hydrogen peroxide (R04178, EC 1.3.3.15). Catalysed by protoporphyrinogen/coproporphyrinogen III oxidase: BOX37_20300.
Step 8: Coproporphyrin III <=> Fe-coproporphyrin III. Fe-coproporphyrin III + 2 H+ <=> Coproporphyrin III + Fe2+ (R11329, EC 4.99.1.9). Catalysed by protoporphyrin/coproporphyrin ferrochelatase: BOX37_18740.
Step 9: Fe-coproporphyrin III <=> Heme. Fe-coproporphyrin III + 2 Hydrogen peroxide <=> Heme + 2 CO2 + 4 H2O (R11522, EC 1.3.98.5). Catalysed by hydrogen peroxide-dependent heme synthase: BOX37_20285.

Deoxyribonucleotide biosynthesis, ADP/GDP/CDP/UDP => dATP/dGTP/dCTP/dUTP (module M00053, complete in this genome)
Step 1: ADP <=> dADP. dADP + Thioredoxin disulfide + H2O <=> Thioredoxin + ADP (R02017, EC 1.17.4.1). Catalysed by ribonucleoside-diphosphate reductase alpha chain: BOX37_23135; ribonucleoside-diphosphate reductase beta chain: BOX37_23070.
Step 2: dADP <=> dATP. ATP + dADP <=> ADP + dATP (R01137, EC 2.7.4.6). Catalysed by nucleoside-diphosphate kinase: BOX37_06695.
Step 3: New starting compound: GDP <=> dGDP. dGDP + Thioredoxin disulfide + H2O <=> GDP + Thioredoxin (R02019, EC 1.17.4.1). Catalysed by ribonucleoside-diphosphate reductase alpha chain: BOX37_23135; ribonucleoside-diphosphate reductase beta chain: BOX37_23070.
Step 4: dGDP <=> dGTP. ATP + dGDP <=> ADP + dGTP (R01857, EC 2.7.4.6). Catalysed by nucleoside-diphosphate kinase: BOX37_06695.
Step 5: New starting compound: CDP <=> dCDP. dCDP + Thioredoxin disulfide + H2O <=> Thioredoxin + CDP (R02024, EC 1.17.4.1). Catalysed by ribonucleoside-diphosphate reductase alpha chain: BOX37_23135; ribonucleoside-diphosphate reductase beta chain: BOX37_23070.
Step 6: dCDP <=> dCTP. ATP + dCDP <=> ADP + dCTP (R02326, EC 2.7.4.6). Catalysed by nucleoside-diphosphate kinase: BOX37_06695.
Step 7: New starting compound: UDP <=> dUDP. dUDP + Thioredoxin disulfide + H2O <=> Thioredoxin + UDP (R02018, EC 1.17.4.1). Catalysed by ribonucleoside-diphosphate reductase alpha chain: BOX37_23135; ribonucleoside-diphosphate reductase beta chain: BOX37_23070.
Step 8: dUDP <=> dUTP. ATP + dUDP <=> ADP + dUTP (R02331, EC 2.7.4.6). Catalysed by nucleoside-diphosphate kinase: BOX37_06695.

Siroheme biosynthesis, glutamyl-tRNA => siroheme (module M00846, complete in this genome)
Step 1: L-Glutamyl-tRNA(Glu) <=> (S)-4-Amino-5-oxopentanoate. Reaction R04109 (BOX37_29580), as in step 2 of module M00121.
Step 2: (S)-4-Amino-5-oxopentanoate <=> 5-Aminolevulinate. Reaction R02272 (BOX37_07365, BOX37_15260, BOX37_29530), as in step 3 of module M00121.
Step 3: 5-Aminolevulinate <=> Porphobilinogen. Reaction R00036 (BOX37_29560), as in step 4 of module M00121.
Step 4: Porphobilinogen <=> Hydroxymethylbilane. Reaction R00084 (BOX37_29575), as in step 5 of module M00121.
Step 5: Hydroxymethylbilane <=> Uroporphyrinogen III. Reaction R03165 (BOX37_24135, BOX37_29570), as in step 6 of module M00121.
Step 6: Uroporphyrinogen III <=> Precorrin 2. 2 S-Adenosyl-L-methionine + Uroporphyrinogen III <=> 2 S-Adenosyl-L-homocysteine + Precorrin 2 (R03194, EC 2.1.1.107). Catalysed by uroporphyrin-III C-methyltransferase / precorrin-2 dehydrogenase / sirohydrochlorin ferrochelatase: BOX37_21180; uroporphyrinogen III methyltransferase / synthase: BOX37_29570.
Step 7: Precorrin 2 <=> Sirohydrochlorin. Precorrin 2 + NAD+ <=> Sirohydrochlorin + NADH + H+ (R03947, EC 1.3.1.76). Catalysed by uroporphyrin-III C-methyltransferase / precorrin-2 dehydrogenase / sirohydrochlorin ferrochelatase: BOX37_21180.
Step 8: Sirohydrochlorin <=> Siroheme. Siroheme + 2 H+ <=> Fe2+ + Sirohydrochlorin (R02864, EC 4.99.1.4). Catalysed by uroporphyrin-III C-methyltransferase / precorrin-2 dehydrogenase / sirohydrochlorin ferrochelatase: BOX37_21180.

UDP-MurNAc biosynthesis, Fru-6P => UDP-MurNAc (module M00995, complete in this genome)
Step 1: D-Fructose 6-phosphate <=> D-Glucosamine 6-phosphate. L-Glutamine + D-Fructose 6-phosphate <=> L-Glutamate + D-Glucosamine 6-phosphate (R00768, EC 2.6.1.16). Catalysed by glutamine---fructose-6-phosphate transaminase (isomerizing): BOX37_04305, BOX37_17230.
Step 2: D-Glucosamine 6-phosphate <=> alpha-D-Glucosamine 1-phosphate. alpha-D-Glucosamine 1-phosphate <=> D-Glucosamine 6-phosphate (R02060, EC 5.4.2.10). Catalysed by phosphoglucosamine mutase: BOX37_04255.
Step 3: alpha-D-Glucosamine 1-phosphate <=> N-Acetyl-alpha-D-glucosamine 1-phosphate. Acetyl-CoA + alpha-D-Glucosamine 1-phosphate <=> CoA + N-Acetyl-alpha-D-glucosamine 1-phosphate (R05332, EC 2.3.1.157). Catalysed by bifunctional UDP-N-acetylglucosamine pyrophosphorylase / glucosamine-1-phosphate N-acetyltransferase: BOX37_27000.
Step 4: N-Acetyl-alpha-D-glucosamine 1-phosphate <=> UDP-N-acetyl-alpha-D-glucosamine. UTP + N-Acetyl-alpha-D-glucosamine 1-phosphate <=> Diphosphate + UDP-N-acetyl-alpha-D-glucosamine (R00416, EC 2.7.7.23). Catalysed by bifunctional UDP-N-acetylglucosamine pyrophosphorylase / glucosamine-1-phosphate N-acetyltransferase: BOX37_27000.
Step 5: UDP-N-acetyl-alpha-D-glucosamine <=> UDP-N-acetyl-3-(1-carboxyvinyl)-D-glucosamine. Phosphoenolpyruvate + UDP-N-acetyl-alpha-D-glucosamine <=> UDP-N-acetyl-3-(1-carboxyvinyl)-D-glucosamine + Orthophosphate (R00660, EC 2.5.1.7). Catalysed by UDP-N-acetylglucosamine 1-carboxyvinyltransferase: BOX37_05370.
Step 6: UDP-N-acetyl-3-(1-carboxyvinyl)-D-glucosamine <=> UDP-N-acetylmuramate. UDP-N-acetylmuramate + NAD+ <=> UDP-N-acetyl-3-(1-carboxyvinyl)-D-glucosamine + NADH + H+ (R03191, EC 1.3.1.98). Catalysed by UDP-N-acetylmuramate dehydrogenase: BOX37_29825. Alternatively: UDP-N-acetylmuramate + NADP+ <=> UDP-N-acetyl-3-(1-carboxyvinyl)-D-glucosamine + NADPH + H+ (R03192, EC 1.3.1.98). Catalysed by UDP-N-acetylmuramate dehydrogenase: BOX37_29825.

Threonine biosynthesis, aspartate => homoserine => threonine (module M00018, complete in this genome)
Step 1: L-Aspartate <=> 4-Phospho-L-aspartate. Reaction R00480 (BOX37_01420, BOX37_10385), as in step 1 of module M00016.
Step 2: 4-Phospho-L-aspartate <=> L-Aspartate 4-semialdehyde. Reaction R02291 (BOX37_01425), as in step 2 of module M00016.
Step 3: L-Aspartate 4-semialdehyde <=> L-Homoserine. L-Homoserine + NAD+ <=> L-Aspartate 4-semialdehyde + NADH + H+ (R01773, EC 1.1.1.3). Catalysed by homoserine dehydrogenase: BOX37_05270, BOX37_10380. Alternatively: L-Homoserine + NADP+ <=> L-Aspartate 4-semialdehyde + NADPH + H+ (R01775, EC 1.1.1.3). Catalysed by homoserine dehydrogenase: BOX37_05270, BOX37_10380.
Step 4: L-Homoserine <=> O-Phospho-L-homoserine. ATP + L-Homoserine <=> ADP + O-Phospho-L-homoserine (R01771, EC 2.7.1.39). Catalysed by homoserine kinase: BOX37_05280.
Step 5: O-Phospho-L-homoserine <=> L-Threonine. O-Phospho-L-homoserine + H2O <=> L-Threonine + Orthophosphate (R01466, EC 4.2.3.1). Catalysed by threonine synthase: BOX37_05275, BOX37_11845.

Lycopene biosynthesis, geranylgeranyl-PP => lycopene (module M00097, complete in this genome)
Step 1: Geranylgeranyl diphosphate <=> Prephytoene diphosphate. 2 Geranylgeranyl diphosphate <=> Diphosphate + Prephytoene diphosphate (R02065, EC 2.5.1.32). Catalysed by 15-cis-phytoene synthase: BOX37_08965, BOX37_19885.
Step 2: Prephytoene diphosphate <=> 15-cis-Phytoene. Prephytoene diphosphate <=> Diphosphate + 15-cis-Phytoene (R04218, EC 2.5.1.32). Catalysed by 15-cis-phytoene synthase: BOX37_08965, BOX37_19885.
Step 3: 15-cis-Phytoene <=> 15,9'-dicis-Phytofluene. Reaction R09653. No gene is listed for this step.
Step 4: 15,9'-dicis-Phytofluene <=> 9,15,9'-tricis-zeta-Carotene. Reaction R09654. No gene is listed for this step.
Step 5: 9,15,9'-tricis-zeta-Carotene <=> 9,9'-dicis-zeta-Carotene. Reaction R09655. No gene is listed for this step.
Step 6: 9,9'-dicis-zeta-Carotene <=> 7,9,9'-tricis-Neurosporene. Reaction R09656. No gene is listed for this step.
Step 7: 7,9,9'-tricis-Neurosporene <=> 7,9,7',9'-tetracis-Lycopene. Reaction R09658. No gene is listed for this step.
Step 8: 7,9,7',9'-tetracis-Lycopene <=> Lycopene. Reaction R07512. No gene is listed for this step.
Step 9: From the product of step 2: 15-cis-Phytoene <=> all-trans-Phytofluene. 15-cis-Phytoene + Acceptor <=> all-trans-Phytofluene + Reduced acceptor (R09692, EC 1.3.99.28, 1.3.99.29, 1.3.99.31). Catalysed by phytoene desaturase: BOX37_08975.
Step 10: all-trans-Phytofluene <=> all-trans-zeta-Carotene. all-trans-Phytofluene + Acceptor <=> all-trans-zeta-Carotene + Reduced acceptor (R04787, EC 1.3.99.28, 1.3.99.29, 1.3.99.31). Catalysed by phytoene desaturase: BOX37_08975.
Step 11: all-trans-zeta-Carotene <=> all-trans-Neurosporene. all-trans-zeta-Carotene + Reduced acceptor + Oxygen <=> all-trans-Neurosporene + 2 H2O + Acceptor (R04798, EC 1.3.99.26, 1.3.99.28, 1.3.99.31). Catalysed by phytoene desaturase: BOX37_08975.
Step 12: all-trans-Neurosporene <=> Lycopene. all-trans-Neurosporene + Reduced acceptor + Oxygen <=> Lycopene + Acceptor + 2 H2O (R04800, EC 1.3.99.26, 1.3.99.31). Catalysed by phytoene desaturase: BOX37_08975.

Pyrimidine deoxyribonucleotide biosynthesis, UDP => dTTP (module M00938, complete in this genome)
Step 1: UDP <=> dUDP. Reaction R02018 (BOX37_23135, BOX37_23070), as in step 7 of module M00053.
Step 2: dUDP <=> dUTP. Reaction R02331 (BOX37_06695), as in step 8 of module M00053.
Step 3: dUTP <=> dUMP. dUTP + H2O <=> dUMP + Diphosphate (R02100, EC 3.6.1.23). Catalysed by dUTP diphosphatase: BOX37_20460.
Step 4: dUMP <=> dTMP. dUMP + 5,10-Methylenetetrahydrofolate <=> Dihydrofolate + dTMP (R02101, EC 2.1.1.45). Catalysed by thymidylate synthase: BOX37_28730.
Step 5: dTMP <=> dTDP. ATP + dTMP <=> ADP + dTDP (R02094, EC 2.7.4.9). Catalysed by dTMP kinase: BOX37_24595.
Step 6: dTDP <=> dTTP. ATP + dTDP <=> ADP + dTTP (R02093, EC 2.7.4.6). Catalysed by nucleoside-diphosphate kinase: BOX37_06695.

Ornithine-ammonia cycle (module M00978, complete in this genome)
Step 1: Ammonia <=> L-Glutamine. ATP + L-Glutamate + Ammonia <=> ADP + Orthophosphate + L-Glutamine (R00253, EC 6.3.1.2). Catalysed by glutamine synthetase: BOX37_08005, BOX37_08160, BOX37_13570.
Step 2: L-Glutamine <=> Carbamoyl phosphate. 2 ATP + L-Glutamine + HCO3- + H2O <=> 2 ADP + Orthophosphate + L-Glutamate + Carbamoyl phosphate (R00575, EC 6.3.5.5). Catalysed by carbamoyl-phosphate synthase large subunit: BOX37_19210; carbamoyl-phosphate synthase small subunit: BOX37_19215.
Step 3: Carbamoyl phosphate <=> L-Citrulline. Carbamoyl phosphate + L-Ornithine <=> Orthophosphate + L-Citrulline (R01398, EC 2.1.3.3). Catalysed by ornithine carbamoyltransferase: BOX37_10060.
Step 4: L-Citrulline <=> N-(L-Arginino)succinate. ATP + L-Citrulline + L-Aspartate <=> AMP + Diphosphate + N-(L-Arginino)succinate (R01954, EC 6.3.4.5). Catalysed by argininosuccinate synthase: BOX37_10135.
Step 5: N-(L-Arginino)succinate <=> L-Arginine. N-(L-Arginino)succinate <=> Fumarate + L-Arginine (R01086, EC 4.3.2.1). Catalysed by argininosuccinate lyase: BOX37_10140.
Step 6: L-Arginine <=> CO2 + Ammonia. L-Arginine + 2 H2O <=> L-Ornithine + CO2 + 2 Ammonia (R13308, EC 3.5.3.27). Catalysed by arginine dihydrolase: BOX37_11660.

Ornithine biosynthesis, glutamate => ornithine (module M00028, complete in this genome)
Step 1: L-Glutamate <=> N-Acetyl-L-glutamate. Acetyl-CoA + L-Glutamate <=> CoA + N-Acetyl-L-glutamate (R00259, EC 2.3.1.1). Catalysed by amino-acid N-acetyltransferase: BOX37_20910; glutamate N-acetyltransferase / amino-acid N-acetyltransferase: BOX37_10045; N-acetylglutamate synthase: BOX37_30380.
Step 2: N-Acetyl-L-glutamate <=> N-Acetyl-L-glutamate 5-phosphate. ATP + N-Acetyl-L-glutamate <=> ADP + N-Acetyl-L-glutamate 5-phosphate (R02649, EC 2.7.2.8). Catalysed by acetylglutamate kinase: BOX37_10050.
Step 3: N-Acetyl-L-glutamate 5-phosphate <=> N-Acetyl-L-glutamate 5-semialdehyde. N-Acetyl-L-glutamate 5-semialdehyde + Orthophosphate + NADP+ <=> N-Acetyl-L-glutamate 5-phosphate + NADPH + H+ (R03443, EC 1.2.1.38). Catalysed by N-acetyl-gamma-glutamyl-phosphate reductase: BOX37_10040.
Step 4: N-Acetyl-L-glutamate 5-semialdehyde <=> N-Acetylornithine. N-Acetylornithine + 2-Oxoglutarate <=> N-Acetyl-L-glutamate 5-semialdehyde + L-Glutamate (R02283, EC 2.6.1.11). Catalysed by acetylornithine/N-succinyldiaminopimelate aminotransferase: BOX37_10055.
Step 5: N-Acetylornithine <=> L-Ornithine. N-Acetylornithine + L-Glutamate <=> L-Ornithine + N-Acetyl-L-glutamate (R02282, EC 2.3.1.35). Catalysed by glutamate N-acetyltransferase / amino-acid N-acetyltransferase: BOX37_10045.

Guanine ribonucleotide biosynthesis, IMP => GDP,GTP (module M00050, complete in this genome)
Step 1: IMP <=> Xanthosine 5'-phosphate. IMP + NAD+ + H2O <=> Xanthosine 5'-phosphate + NADH + H+ (R01130, EC 1.1.1.205). Catalysed by IMP dehydrogenase: BOX37_04405, BOX37_04410.
Step 2: Xanthosine 5'-phosphate <=> GMP. ATP + Xanthosine 5'-phosphate + Ammonia <=> AMP + Diphosphate + GMP (R01230, EC 6.3.5.2). Catalysed by GMP synthase (glutamine-hydrolysing): BOX37_04420, BOX37_15045. Alternatively: ATP + Xanthosine 5'-phosphate + L-Glutamine + H2O <=> AMP + Diphosphate + GMP + L-Glutamate (R01231, EC 6.3.5.2). Catalysed by GMP synthase (glutamine-hydrolysing): BOX37_04420, BOX37_15045.
Step 3: GMP <=> GDP. ATP + GMP <=> ADP + GDP (R00332, EC 2.7.4.8). Catalysed by guanylate kinase: BOX37_19180.
Step 4: GDP <=> GTP. ATP + GDP <=> ADP + GTP (R00330, EC 2.7.4.6). Catalysed by nucleoside-diphosphate kinase: BOX37_06695.

Pyrimidine ribonucleotide biosynthesis, UMP => UDP/UTP,CDP/CTP (module M00052, complete in this genome)
Step 1: UMP <=> UDP. ATP + UMP <=> ADP + UDP (R00158, EC 2.7.4.22). Catalysed by uridylate kinase: BOX37_21515.
Step 2: UDP <=> UTP. ATP + UDP <=> ADP + UTP (R00156, EC 2.7.4.6). Catalysed by nucleoside-diphosphate kinase: BOX37_06695.
Step 3: UTP <=> CTP. ATP + UTP + Ammonia <=> ADP + Orthophosphate + CTP (R00571, EC 6.3.4.2). Catalysed by CTP synthase: BOX37_10315. Alternatively: ATP + UTP + L-Glutamine + H2O <=> ADP + Orthophosphate + CTP + L-Glutamate (R00573, EC 6.3.4.2). Catalysed by CTP synthase: BOX37_10315.
Step 4: CTP <=> CDP. ATP + CDP <=> ADP + CTP (R00570, EC 2.7.4.6). Catalysed by nucleoside-diphosphate kinase: BOX37_06695.

Ectoine biosynthesis, aspartate => ectoine (module M00033, complete in this genome)
Step 1: L-Aspartate <=> 4-Phospho-L-aspartate. Reaction R00480 (BOX37_01420, BOX37_10385), as in step 1 of module M00016.
Step 2: 4-Phospho-L-aspartate <=> L-Aspartate 4-semialdehyde. Reaction R02291 (BOX37_01425), as in step 2 of module M00016.
Step 3: L-Aspartate 4-semialdehyde <=> L-2,4-Diaminobutanoate. L-Glutamate + L-Aspartate 4-semialdehyde <=> 2-Oxoglutarate + L-2,4-Diaminobutanoate (R06977, EC 2.6.1.76). Catalysed by diaminobutyrate-2-oxoglutarate transaminase: BOX37_12420.
Step 4: L-2,4-Diaminobutanoate <=> N(gamma)-Acetyldiaminobutyrate. L-2,4-Diaminobutanoate + Acetyl-CoA <=> N(gamma)-Acetyldiaminobutyrate + CoA (R06978, EC 2.3.1.178). Catalysed by L-2,4-diaminobutyric acid acetyltransferase: BOX37_12415.
Step 5: N(gamma)-Acetyldiaminobutyrate <=> Ectoine. N(gamma)-Acetyldiaminobutyrate <=> H2O + Ectoine (R06979, EC 4.2.1.108). Catalysed by L-ectoine synthase: ectC (BOX37_12425).

NAD biosynthesis, aspartate => quinolinate => NAD (module M00115, complete in this genome)
Step 1: L-Aspartate <=> Iminoaspartate. L-Aspartate + Oxygen <=> Iminoaspartate + Hydrogen peroxide (R00481, EC 1.4.3.16). Catalysed by L-aspartate oxidase: BOX37_09440.
Step 2: Iminoaspartate <=> Quinolinate. Quinolinate + 2 H2O + Orthophosphate <=> Iminoaspartate + Glycerone phosphate (R04292, EC 2.5.1.72). Catalysed by quinolinate synthase: BOX37_09435.
Step 3: Quinolinate <=> Nicotinate D-ribonucleotide. Nicotinate D-ribonucleotide + Diphosphate + CO2 <=> Quinolinate + 5-Phospho-alpha-D-ribose 1-diphosphate (R03348, EC 2.4.2.19). Catalysed by nicotinate-nucleotide pyrophosphorylase (carboxylating): BOX37_09445.
Step 4: Nicotinate D-ribonucleotide <=> Deamino-NAD+. ATP + Nicotinate D-ribonucleotide <=> Diphosphate + Deamino-NAD+ (R03005, EC 2.7.7.18). Catalysed by nicotinate-nucleotide adenylyltransferase: BOX37_06810.
Step 5: Deamino-NAD+ <=> NAD+. ATP + Deamino-NAD+ + Ammonia <=> AMP + Diphosphate + NAD+ (R00189, EC 6.3.1.5). Catalysed by NAD+ synthase: BOX37_23160.

Pantothenate biosynthesis, valine/L-aspartate => pantothenate (module M00119, complete in this genome)
Step 1: L-Valine <=> 3-Methyl-2-oxobutanoic acid. Reaction R01214 (BOX37_01430, BOX37_08760), as in step 5 of module M00019.
Step 2: 3-Methyl-2-oxobutanoic acid <=> 2-Dehydropantoate. 5,10-Methylenetetrahydrofolate + 3-Methyl-2-oxobutanoic acid + H2O <=> Tetrahydrofolate + 2-Dehydropantoate (R01226, EC 2.1.2.11). Catalysed by 3-methyl-2-oxobutanoate hydroxymethyltransferase: BOX37_07995.
Step 3: 2-Dehydropantoate <=> (R)-Pantoate. (R)-Pantoate + NADP+ <=> 2-Dehydropantoate + NADPH + H+ (R02472, EC 1.1.1.169). Catalysed by 2-dehydropantoate 2-reductase: BOX37_11580.
Step 4: New starting compound: L-Aspartate <=> beta-Alanine. L-Aspartate <=> beta-Alanine + CO2 (R00489, EC 4.1.1.11, 4.1.1.15). Catalysed by aspartate 1-decarboxylase: BOX37_01870, BOX37_24365; glutamate decarboxylase: BOX37_02620.
Step 5: (R)-Pantoate + beta-Alanine <=> Pantothenate. ATP + (R)-Pantoate + beta-Alanine <=> AMP + Diphosphate + Pantothenate (R02473, EC 6.3.2.1). Catalysed by pantoate--beta-alanine ligase: BOX37_01865.

Coenzyme A biosynthesis, pantothenate => CoA (module M00120, complete in this genome)
Step 1: Pantothenate <=> D-4'-Phosphopantothenate. ATP + Pantothenate <=> ADP + D-4'-Phosphopantothenate (R03018, EC 2.7.1.33). Catalysed by type I pantothenate kinase: BOX37_25850; type III pantothenate kinase: BOX37_01875.
Step 2: D-4'-Phosphopantothenate <=> (R)-4'-Phosphopantothenoyl-L-cysteine. CTP + D-4'-Phosphopantothenate + L-Cysteine <=> CMP + Diphosphate + (R)-4'-Phosphopantothenoyl-L-cysteine (R04231, EC 6.3.2.5). Catalysed by phosphopantothenoylcysteine decarboxylase / phosphopantothenate---cysteine ligase: BOX37_19170.
Step 3: (R)-4'-Phosphopantothenoyl-L-cysteine <=> Pantetheine 4'-phosphate. (R)-4'-Phosphopantothenoyl-L-cysteine <=> Pantetheine 4'-phosphate + CO2 (R03269, EC 4.1.1.36). Catalysed by phosphopantothenoylcysteine decarboxylase / phosphopantothenate---cysteine ligase: BOX37_19170.
Step 4: Pantetheine 4'-phosphate <=> Dephospho-CoA. ATP + Pantetheine 4'-phosphate <=> Diphosphate + Dephospho-CoA (R03035, EC 2.7.7.3). Catalysed by pantetheine-phosphate adenylyltransferase: BOX37_21795.
Step 5: Dephospho-CoA <=> CoA. ATP + Dephospho-CoA <=> ADP + CoA (R00130, EC 2.7.1.24). Catalysed by dephospho-CoA kinase: BOX37_09780.

Biotin biosynthesis, pimeloyl-ACP/CoA => biotin (module M00123, complete in this genome)
Step 1: Pimeloyl-[acyl-carrier protein] <=> 8-Amino-7-oxononanoate. Pimeloyl-[acyl-carrier protein] + L-Alanine <=> 8-Amino-7-oxononanoate + Acyl-carrier protein + CO2 (R10124, EC 2.3.1.47). Catalysed by 8-amino-7-oxononanoate synthase: BOX37_09340, BOX37_14830.
Step 2: New starting compound: Pimeloyl-CoA <=> 8-Amino-7-oxononanoate. Pimeloyl-CoA + L-Alanine <=> 8-Amino-7-oxononanoate + CoA + CO2 (R03210, EC 2.3.1.47). Catalysed by 8-amino-7-oxononanoate synthase: BOX37_09340, BOX37_14830.
Step 3: 8-Amino-7-oxononanoate <=> 7,8-Diaminononanoate. S-Adenosyl-L-methionine + 8-Amino-7-oxononanoate <=> S-Adenosyl-4-methylthio-2-oxobutanoate + 7,8-Diaminononanoate (R03231, EC 2.6.1.62). Catalysed by adenosylmethionine---8-amino-7-oxononanoate aminotransferase: BOX37_09335.
Step 4: 7,8-Diaminononanoate <=> Dethiobiotin. ATP + 7,8-Diaminononanoate + CO2 <=> ADP + Orthophosphate + Dethiobiotin (R03182, EC 6.3.3.3). Catalysed by dethiobiotin synthetase: BOX37_09345.
Step 5: Dethiobiotin <=> Biotin. Dethiobiotin + Sulfur donor + 2 S-Adenosyl-L-methionine + 2 e- + 2 H+ <=> Biotin + 2 L-Methionine + 2 5'-Deoxyadenosine (R01078, EC 2.8.1.6). Catalysed by biotin synthase: BOX37_09390.

Assimilatory sulfate reduction, sulfate => H2S (module M00176, complete in this genome)
Step 1: Sulfate <=> Adenylyl sulfate. ATP + Sulfate <=> Diphosphate + Adenylyl sulfate (R00529, EC 2.7.7.4). Catalysed by bifunctional enzyme CysN/CysC: BOX37_16515; sulfate adenylyltransferase subunit 1: BOX37_07030; sulfate adenylyltransferase subunit 2: BOX37_07035, BOX37_16510.
Step 2: Adenylyl sulfate <=> 3'-Phosphoadenylyl sulfate. ATP + Adenylyl sulfate <=> ADP + 3'-Phosphoadenylyl sulfate (R00509, EC 2.7.1.25). Catalysed by bifunctional enzyme CysN/CysC: BOX37_16515.
Step 3: 3'-Phosphoadenylyl sulfate <=> Sulfite. Thioredoxin + 3'-Phosphoadenylyl sulfate <=> Thioredoxin disulfide + Sulfite + Adenosine 3',5'-bisphosphate (R02021, EC 1.8.4.8). Catalysed by phosphoadenosine phosphosulfate reductase: BOX37_07040.
Step 4: Sulfite <=> Hydrogen sulfide. Hydrogen sulfide + 3 NADP+ + 3 H2O <=> Sulfite + 3 NADPH + 3 H+ (R00858, EC 1.8.1.2). Catalysed by sulfite reductase (NADPH) flavoprotein alpha-component: BOX37_29375. Alternatively: Hydrogen sulfide + 6 Oxidized ferredoxin + 3 H2O <=> Sulfite + 6 Reduced ferredoxin + 6 H+ (R00859, EC 1.8.7.1). Catalysed by sulfite reductase (ferredoxin): BOX37_07045.

Fatty acid biosynthesis, initiation (module M00082, complete in this genome)
Step 1: Acetyl-CoA <=> Malonyl-CoA. Reaction R00742 (BOX37_04845, BOX37_07855), as in step 1 of module M00885.
Step 2: Malonyl-CoA <=> Malonyl-[acyl-carrier protein]. Reaction R01626 (BOX37_07840, BOX37_06080), as in step 2 of module M00885.
Step 3: From the substrate of step 1: Acetyl-CoA <=> Acetyl-[acyl-carrier protein]. Acetyl-CoA + Acyl-carrier protein <=> CoA + Acetyl-[acyl-carrier protein] (R01624, EC 2.3.1.-). Catalysed by fatty acid synthase, bacteria type: BOX37_06080.
Step 4: Acetyl-[acyl-carrier protein] + Malonyl-[acyl-carrier protein] <=> Acetoacetyl-[acp]. Reaction R04355 (BOX37_09830, BOX37_06080), as in step 1 of module M00083.
  Alternative to steps 3-4: Acetyl-CoA + Malonyl-[acyl-carrier protein] <=> Acetoacetyl-[acp]. Acetyl-CoA + Malonyl-[acyl-carrier protein] <=> Acetoacetyl-[acp] + CoA + CO2 (R10707, EC 2.3.1.180). Catalysed by 3-oxoacyl-[acyl-carrier-protein] synthase III: BOX37_16875, BOX37_24475, BOX37_24480, BOX37_31660.

Galactofuranan biosynthesis, decaprenyl phosphate + UDP-GlcNAc (+ dTDP-Rha/UDP-Galf) => GL-5 (module M00888, complete in this genome)
Step 1: Decaprenol phosphate + UDP-N-acetyl-D-glucosamine <=> GlcNAc-pyrophosphoryldecaprenol. UDP-N-acetyl-D-glucosamine + Decaprenol phosphate <=> UMP + GlcNAc-pyrophosphoryldecaprenol (R12075, EC 2.7.8.35). Catalysed by UDP-GlcNAc:undecaprenyl-phosphate/decaprenyl-phosphate GlcNAc-1-phosphate transferase: BOX37_05310.
Step 2: GlcNAc-pyrophosphoryldecaprenol + dTDP-L-rhamnose <=> Rhamnosyl-N-acetyl-glucosaminyl-decaprenyl diphosphate. dTDP-L-rhamnose + GlcNAc-pyrophosphoryldecaprenol <=> dTDP + Rhamnosyl-N-acetyl-glucosaminyl-decaprenyl diphosphate (R12077, EC 2.4.1.289). Catalysed by N-acetylglucosaminyl-diphospho-decaprenol L-rhamnosyltransferase: BOX37_24720.
Step 3: Rhamnosyl-N-acetyl-glucosaminyl-decaprenyl diphosphate + UDP-alpha-D-galactofuranose <=> Glycolipid 3. UDP-alpha-D-galactofuranose + Rhamnosyl-N-acetyl-glucosaminyl-decaprenyl diphosphate <=> UDP + Glycolipid 3 (R12078, EC 2.4.1.287). Catalysed by rhamnopyranosyl-N-acetylglucosaminyl-diphospho-decaprenol beta-1,3/1,4-galactofuranosyltransferase: BOX37_00970.
Step 4: Glycolipid 3 <=> Glycolipid 4. UDP-alpha-D-galactofuranose + Glycolipid 3 <=> UDP + Glycolipid 4 (R12079, EC 2.4.1.287). Catalysed by rhamnopyranosyl-N-acetylglucosaminyl-diphospho-decaprenol beta-1,3/1,4-galactofuranosyltransferase: BOX37_00970.
Step 5: Glycolipid 4 <=> Glycolipid 5. UDP-alpha-D-galactofuranose + Glycolipid 4 <=> UDP + Glycolipid 5 (R12080, EC 2.4.1.288). Catalysed by galactofuranosylgalactofuranosylrhamnosyl-N-acetylglucosaminyl-diphospho-decaprenol beta-1,5/1,6-galactofuranosyltransferase: BOX37_00715, BOX37_00955.

GABA (gamma-Aminobutyrate) shunt (module M00027, complete in this genome)
Step 1: L-Glutamate <=> 4-Aminobutanoate. L-Glutamate <=> 4-Aminobutanoate + CO2 (R00261, EC 4.1.1.15). Catalysed by glutamate decarboxylase: BOX37_02620.
Step 2: 4-Aminobutanoate <=> Succinate semialdehyde. 4-Aminobutanoate + 2-Oxoglutarate <=> Succinate semialdehyde + L-Glutamate (R01648, EC 2.6.1.19). Catalysed by 4-aminobutyrate aminotransferase: BOX37_12600.
Step 3: Succinate semialdehyde <=> Succinate. Succinate semialdehyde + NAD+ + H2O <=> Succinate + NADH + H+ (R00713, EC 1.2.1.16). Catalysed by succinate-semialdehyde dehydrogenase / glutarate-semialdehyde dehydrogenase: gabD2 (BOX37_11165), BOX37_12595, BOX37_14305, BOX37_28640. Alternatively: Succinate semialdehyde + NADP+ + H2O <=> Succinate + NADPH + H+ (R00714, EC 1.2.1.16, 1.2.1.79). Catalysed by succinate-semialdehyde dehydrogenase / glutarate-semialdehyde dehydrogenase: gabD2, BOX37_12595, BOX37_14305, BOX37_28640.

Methionine degradation (module M00035, complete in this genome)
Step 1: L-Methionine <=> S-Adenosyl-L-methionine. Orthophosphate + Diphosphate + S-Adenosyl-L-methionine <=> ATP + L-Methionine + H2O (R00177, EC 2.5.1.6). Catalysed by S-adenosylmethionine synthetase: BOX37_19165.
Step 2: S-Adenosyl-L-methionine <=> S-Adenosyl-L-homocysteine. S-Adenosyl-L-methionine + DNA cytosine <=> S-Adenosyl-L-homocysteine + 5-Methylcytosine in DNA (R04858, EC 2.1.1.37). Catalysed by DNA (cytosine-5)-methyltransferase 1: BOX37_01070.
Step 3: S-Adenosyl-L-homocysteine <=> L-Homocysteine. S-Adenosyl-L-homocysteine + H2O <=> Adenosine + L-Homocysteine (R00192, EC 3.13.2.1). Catalysed by adenosylhomocysteinase: BOX37_24605.
Step 4: L-Serine + L-Homocysteine <=> L-Cystathionine. L-Serine + L-Homocysteine <=> L-Cystathionine + H2O (R01290, EC 4.2.1.22). Catalysed by cystathionine beta-synthase: BOX37_26020, BOX37_26950.

Adenine ribonucleotide biosynthesis, IMP => ADP,ATP (module M00049, complete in this genome)
Step 1: IMP <=> N6-(1,2-Dicarboxyethyl)-AMP. GTP + IMP + L-Aspartate <=> GDP + Orthophosphate + N6-(1,2-Dicarboxyethyl)-AMP (R01135, EC 6.3.4.4). Catalysed by adenylosuccinate synthase: BOX37_19570, BOX37_30770.
Step 2: N6-(1,2-Dicarboxyethyl)-AMP <=> AMP. N6-(1,2-Dicarboxyethyl)-AMP <=> Fumarate + AMP (R01083, EC 4.3.2.2). Catalysed by adenylosuccinate lyase: BOX37_02590.
Step 3: AMP <=> ADP. ATP + AMP <=> 2 ADP (R00127, EC 2.7.4.3). Catalysed by adenylate kinase: BOX37_03910.
Step 4: ADP <=> ATP. ATP + NDP <=> ADP + Nucleoside triphosphate (R00331, EC 2.7.4.6). Catalysed by nucleoside-diphosphate kinase: BOX37_06695.

UDP-Glc biosynthesis, Glc => UDP-Glc (module M00549, complete in this genome)
Step 1: alpha-D-Glucose <=> alpha-D-Glucose 6-phosphate. Reaction R01786 (BOX37_26490, BOX37_08845, BOX37_29730), as in step 1 of module M00001. Alternatively: Reaction R02189 (BOX37_20485), as in step 1 of module M00001.
Step 2: alpha-D-Glucose 6-phosphate <=> D-Glucose 1-phosphate. D-Glucose 1-phosphate <=> alpha-D-Glucose 6-phosphate (R00959, EC 5.4.2.2). Catalysed by phosphoglucomutase: BOX37_23495.
Step 3: D-Glucose 1-phosphate <=> UDP-glucose. UTP + D-Glucose 1-phosphate <=> Diphosphate + UDP-glucose (R00289, EC 2.7.7.9). Catalysed by UTP--glucose-1-phosphate uridylyltransferase: BOX37_09135, BOX37_28440.

Betaine biosynthesis, choline => betaine (module M00555, complete in this genome)
Step 1: Choline <=> Betaine aldehyde. Choline + Oxygen <=> Betaine aldehyde + Hydrogen peroxide (R01022, EC 1.1.3.17). Catalysed by choline oxidase: BOX37_17140.
Step 2: Betaine aldehyde <=> Betaine. Betaine aldehyde + NAD+ + H2O <=> Betaine + NADH + 2 H+ (R02565, EC 1.2.1.8). Catalysed by betaine-aldehyde dehydrogenase: BOX37_17135, BOX37_20010. Alternatively: Betaine aldehyde + NADP+ + H2O <=> Betaine + NADPH + 2 H+ (R02566, EC 1.2.1.8). Catalysed by betaine-aldehyde dehydrogenase: BOX37_17135, BOX37_20010. Alternatively: Betaine aldehyde + Oxygen + H2O <=> Betaine + Hydrogen peroxide (R08211, EC 1.1.3.17). Catalysed by choline oxidase: BOX37_17140.

Glycine cleavage system (module M00621, complete in this genome)
Step 1: Glycine + Lipoylprotein <=> [Protein]-S8-aminomethyldihydrolipoyllysine + CO2 (R03425, EC 1.4.4.2). Catalysed by glycine cleavage system P protein (glycine dehydrogenase): BOX37_15390.
Step 2: [Protein]-S8-aminomethyldihydrolipoyllysine + Tetrahydrofolate <=> Dihydrolipoylprotein + 5,10-Methylenetetrahydrofolate + Ammonia (R04125, EC 2.1.2.10). Catalysed by glycine cleavage system T protein (aminomethyltransferase): BOX37_08755.
Step 3: Dihydrolipoylprotein <=> Lipoylprotein. Dihydrolipoylprotein + NAD+ <=> Lipoylprotein + NADH + H+ (R03815, EC 1.8.1.4). Catalysed by dihydrolipoyl dehydrogenase: BOX37_20080, BOX37_30195.
Step 4: From the substrate of step 2: Glycine + Tetrahydrofolate <=> Ammonia + 5,10-Methylenetetrahydrofolate. Glycine + Tetrahydrofolate + NAD+ <=> 5,10-Methylenetetrahydrofolate + Ammonia + CO2 + NADH + H+ (R01221, EC 1.4.1.27). Catalysed by glycine cleavage system P protein (glycine dehydrogenase): BOX37_15390; dihydrolipoyl dehydrogenase: BOX37_20080, BOX37_30195; glycine cleavage system T protein (aminomethyltransferase): BOX37_08755; glycine cleavage system H protein: BOX37_15365.

Leucine biosynthesis, 2-oxoisovalerate => 2-oxoisocaproate (module M00432, complete in this genome)
Step 1: 3-Methyl-2-oxobutanoic acid + Acetyl-CoA <=> alpha-Isopropylmalate. alpha-Isopropylmalate + CoA <=> Acetyl-CoA + 3-Methyl-2-oxobutanoic acid + H2O (R01213, EC 2.3.3.13). Catalysed by 2-isopropylmalate synthase: BOX37_01380.
